Mannan Metabolism in Thermotoga maritima MSB8
Subsystem of Result_T_maritima_iTZ479 (ankueken/SCC), a genome-scale metabolic model of Thermotoga maritima MSB8. It holds 13 reactions and 6 genes.

1. hydrolysis of galactomannan (GALMAN4)
   galactomannan(n=4 repeat units mannose, alpha-1,4 man) + 3 H2O => D-Galactose + 3 D-Mannose  (cytosol)
   Genes: TM_1751 and TM_1752 and TM_1192 and TM_1624

2. hydrolysis of galactomannan (GALMAN6)
   galactomannan(n=6 repeat units mannose, alpha-1,4 man) + 5 H2O => 2 D-Galactose + 4 D-Mannose  (cytosol)
   Genes: TM_1751 and TM_1752 and TM_1192 and TM_1624

3. hydrolysis of galactomannan (extracellular) (GALMAN600a(e))
   galactomannan (n=600 repeat units mannose, alpha-1,4 man) + 149 H2O => 150 galactomannan(n=4 repeat units mannose, alpha-1,4 man)  (extracellular space)
   Genes: TM_1227

4. hydrolysis of galactomannan (extracellular) (GALMAN600b(e))
   galactomannan (n=600 repeat units mannose, alpha-1,4 man) + 99 H2O => 100 galactomannan(n=6 repeat units mannose, alpha-1,4 man)  (extracellular space)
   Genes: TM_1227

5. hydrolysis of galactomannan (extracellular) (GALMAN600c(e))
   galactomannan (n=600 repeat units mannose, alpha-1,4 man) + 124 H2O => 75 galactomannan(n=4 repeat units mannose, alpha-1,4 man) + 50 galactomannan(n=6 repeat units mannose, alpha-1,4 man)  (extracellular space)
   Genes: TM_1227

6. hydrolysis of glucomannan (GLCMAN4)
   glucomannan (n=4 repeat units, glc beta-1,4 man) + 3 H2O => D-Glucose + 3 D-Mannose  (cytosol)
   Genes: TM_1751 and TM_1752 and TM_1624

7. hydrolysis of glucomannan (GLCMAN6)
   glucomannan (n=6 repeat units, glc beta-1,4 man) + 5 H2O => 2 D-Glucose + 4 D-Mannose  (cytosol)
   Genes: TM_1751 and TM_1752 and TM_1624

8. hydrolysis of glucomannan (extracellular) (GLCMAN600a(e))
   glucomannan (n=600 repeat units, glc beta-1,4 man) + 149 H2O => 150 glucomannan (n=4 repeat units, glc beta-1,4 man)  (extracellular space)
   Genes: TM_0305 and TM_1227

9. hydrolysis of glucomannan (extracellular) (GLCMAN600b(e))
   glucomannan (n=600 repeat units, glc beta-1,4 man) + 99 H2O => 100 glucomannan (n=6 repeat units, glc beta-1,4 man)  (extracellular space)
   Genes: TM_0305 and TM_1227

10. hydrolysis of glucomannan (extracellular) (GLCMAN600c(e))
   glucomannan (n=600 repeat units, glc beta-1,4 man) + 124 H2O => 75 glucomannan (n=4 repeat units, glc beta-1,4 man) + 50 glucomannan (n=6 repeat units, glc beta-1,4 man)  (extracellular space)
   Genes: TM_0305 and TM_1227

11. mannase (MANA3)
   H2O + mannotetraose => D-Mannose + mannotriose (beta-1,4)  (cytosol)
   Genes: TM_1624

12. mannase (MANA2)
   H2O + mannotriose (beta-1,4) => D-Mannose + Mannobiose (beta-1,4)  (cytosol)
   Genes: TM_1624

13. mannase (MANA1)
   H2O + Mannobiose (beta-1,4) => 2 D-Mannose  (cytosol)
   Genes: TM_1624